filtered-Reactions.tbl (DriesClose/Validation-PaRMMoSaHN): reductive TCA cycle II
Organism: an organism or community that the file does not name
12 reactions and 10 genes.

1. (3S)-citryl-CoA oxaloacetate-lyase (acetyl-CoA-forming), EC 4.1.3.34
   (3S)-Citryl-CoA ⇌ H+ + Acetyl-CoA + Oxaloacetate  (cytosol)
   Genes: (NOEMGP_00455 or NOEMGP_02030 or NOEMGP_11000) and (NOEMGP_00485 or NOEMGP_02035 or NOEMGP_10995)

2. pyruvate ferredoxin oxidoreductase, EC 1.2.7.1, 1.2.7.2
   CO2 + H+ + Acetyl-CoA + 2 Reducedferredoxin ⇌ Pyruvate + CoA + 2 Oxidizedferredoxin  (cytosol)
   Genes: NOEMGP_03035

3. PDH2, EC 1.2.7.1, 1.2.7.2
   Pyruvate + 2 H+ + CoA + FMN → CO2 + Acetyl-CoA + FMNH2  (cytosol)
   Genes: NOEMGP_03035

4. 2-oxobutanoate:ferredoxin 2-oxidoreductase (CoA-propionylating), EC 1.2.7.1, 1.2.7.2
   CoA + 2-Oxobutyrate + 2 Oxidizedferredoxin → CO2 + H+ + Propionyl-CoA + 2 Reducedferredoxin  (cytosol)
   Genes: NOEMGP_03035

5. citrate hydroxymutase, EC 4.2.1.3, 4.2.1.4
   Citrate ⇌ Isocitrate  (cytosol)
   Genes: NOEMGP_00490 or NOEMGP_01900

6. isocitrate hydro-lyase (cis-aconitate-forming), EC 4.2.1.3, 4.2.1.4
   Isocitrate ⇌ H2O + cis-Aconitate  (cytosol)
   Genes: NOEMGP_00490 or NOEMGP_01900

7. citrate hydro-lyase (cis-aconitate-forming), EC 4.2.1.3, 4.2.1.4
   Citrate ⇌ H2O + cis-Aconitate  (cytosol)
   Genes: NOEMGP_00490 or NOEMGP_01900

8. isocitrate hydro-lyase (cis-aconitate-forming), EC 4.2.1.3, 4.2.1.4
   D-threo-Isocitric acid ⇌ H2O + cis-Aconitate  (cytosol)
   Genes: NOEMGP_00490 or NOEMGP_01900

9. isocitrate hydro-lyase (cis-aconitate-forming), EC 4.2.1.3, 4.2.1.4
   D-erythro-Isocitric acid ⇌ H2O + cis-Aconitate  (cytosol)
   Genes: NOEMGP_00490 or NOEMGP_01900

10. rxn11735, EC 6.4.1.7
   ATP + 2-Oxoglutarate + H2CO3 → H+ + ADP + Phosphate + Oxalosuccinate  (cytosol)
   Genes: NOEMGP_14455

11. citrate hydroxymutase, EC 4.2.1.3, 4.2.1.4
   Citrate ⇌ D-threo-Isocitric acid  (cytosol)
   Genes: NOEMGP_00490 or NOEMGP_01900

12. citrate hydroxymutase, EC 4.2.1.3, 4.2.1.4
   Citrate ⇌ D-erythro-Isocitric acid  (cytosol)
   Genes: NOEMGP_00490 or NOEMGP_01900

Genes: NOEMGP_00455, NOEMGP_02030, NOEMGP_11000, NOEMGP_00485, NOEMGP_02035, NOEMGP_10995, NOEMGP_00490, NOEMGP_01900, NOEMGP_03035, NOEMGP_14455